One subsystem of AGORA2 Staphylococcus aureus subsp aureus MRGR3, a genome-scale metabolic model of Staphylococcus aureus subsp aureus MRGR3, version 2.01: 9 reactions and 9 genes.

reaction | equation | compartment | EC | gene rule | PMID
Ferrochelatase, Cytosol | Fe2+ + Protoporphyrin -> 2 H+ + Protoheme | cytosol | - | MRGR3_RS14545 | -
Heme O synthase | Farnesyl diphosphate + H2O + Protoheme -> Heme O + Diphosphate | cytosol | 2.5.1.- | MRGR3_RS13350 | -
glutamate-1-semialdehyde aminotransferase | L-Glutamate 1-semialdehyde <-> 5-Amino-4-oxopentanoate | cytosol | 5.4.3.8 | MRGR3_RS14065 or MRGR3_RS14005 | -
Porphobilinogen Synthase | 2 5-Amino-4-oxopentanoate -> 2 H2O + H+ + Porphobilinogen | cytosol | 4.2.1.24 | MRGR3_RS14000 | -
Hydroxymethylbilane Synthase | H2O + 4 Porphobilinogen -> Hydroxymethylbilane + 4 Ammonium | cytosol | 2.5.1.61, 4.3.1.8 | MRGR3_RS13990 | -
Uroporphyrinogen-Iii Synthase | Hydroxymethylbilane -> H2O + Uroporphyrinogen III | cytosol | 4.2.1.75 | MRGR3_RS13995 | -
Uroporphyrinogen Decarboxylase (Uroporphyrinogen Iii) | 4 H+ + Uroporphyrinogen III -> 4 CO2 + Coproporphyrinogen III | cytosol | 4.1.1.37 | MRGR3_RS14550 | -
Coproporphyrinogen Oxidase (O2 Required) | Coproporphyrinogen III + 2 H+ + O2 -> 2 CO2 + 2 H2O + Protoporphyrinogen IX | cytosol | 1.3.3.3 | MRGR3_RS16525 | -
uroporphyrinogen decarboxylase (uroporphyrinogen I) | UroporphyrinogenI + 4 H+ -> 4 CO2 + Coproporphyrinogen I | cytosol | 4.1.1.37 | MRGR3_RS14550 | -

Subsystem: Heme synthesis